One subsystem of BiGGr 562_47724, a genome-scale metabolic model of Escherichia coli (genome 562.47724): 68 reactions and 65 genes.
The model file names no subsystems; reactions are grouped by the subsystem or pathway that their identifiers have in BiGG, VMH, KEGG or MetaCyc, so a group may be only a fragment of its pathway.

- ATP(4-) [cytosol] + H2O [cytosol] + sulfate [periplasm] -> ADP(3-) [cytosol] + hydron [cytosol] + phosphate [cytosol] + sulfate [cytosol]. sulfate transport via ABC system (periplasm) (EC 3.6.3.25), encoded by (AGOBELDC_01656 and AGOBELDC_01657 and AGOBELDC_01655 and AGOBELDC_01658) or (AGOBELDC_04510 and AGOBELDC_04511 and AGOBELDC_04509) or (AGOBELDC_01655 and AGOBELDC_01656 and AGOBELDC_01657 and AGOBELDC_03172).
- hydron [periplasm] + nitrite [periplasm] <-> hydron [cytosol] + nitrite [cytosol]. nitrite transport in via proton symport, reversible (periplasm), encoded by AGOBELDC_00439 or AGOBELDC_02592.
- 2 chloride [periplasm] + hydron [cytosol] -> 2 chloride [cytosol] + hydron [periplasm]. chloride transport out via proton antiport (2:1) (periplasm), encoded by AGOBELDC_03925.
- hydron [periplasm] + potassium(1+) [periplasm] -> hydron [cytosol] + potassium(1+) [cytosol]. potassium transport in via proton symport (periplasm), encoded by (AGOBELDC_03103 and AGOBELDC_00519 and AGOBELDC_02513) or AGOBELDC_00471 or AGOBELDC_02986.
- 4 glutathionate(1-) + 2 hydron + selenite(2-) -> selenodiglutathione(2-) + glutathione disulfide(2-) + 3 H2O in the cytosol. selenate glutathione reductase, no gene assigned.
- selenodiglutathione(2-) + hydron + NADPH(4-) -> glutathioselenol(1-) + glutathionate(1-) + NADP(3-) in the cytosol. selenate glutathione reductase II, no gene assigned.
- glutathioselenol(1-) + NADPH(4-) -> glutathionate(1-) + NADP(3-) + selanide in the cytosol. selenate glutathione reductase III, no gene assigned.
- arsenate(3-) + 2 glutathionate(1-) -> arsenite(3-) + glutathione disulfide(2-) + H2O in the cytosol. arsenate reductase (EC 1.20.4.1), encoded by AGOBELDC_01707.
- 2 hydron [cytosol] + magnesium(2+) [periplasm] <-> 2 hydron [periplasm] + magnesium(2+) [cytosol]. magnesium (Mg+2) transport in/out via proton antiport (periplasm), no gene assigned.
- aerobactinate(3-) [cytosol] + hydron [periplasm] -> aerobactinate(3-) [periplasm] + hydron [cytosol]. aerobactin secretion (to periplasm), no gene assigned.
- enterobactin [periplasm] + hydron [periplasm] -> enterobactin [extracellular space] + hydron [cytosol]. enterochelin transport (secretion periplasm), encoded by AGOBELDC_02264.
- 4 iron(2+) + 4 hydron + dioxygen -> 4 iron(3+) + 2 H2O in the periplasm. ferroxidase (EC 1.16.3.1), encoded by AGOBELDC_03888 or AGOBELDC_02560.
- ATP(4-) [cytosol] + iron(3+) [periplasm] + H2O [cytosol] -> ADP(3-) [cytosol] + iron(3+) [cytosol] + hydron [cytosol] + phosphate [cytosol]. iron (III) transport via ABC system (periplasm to cytoplasm) (EC 3.6.3.30), no gene assigned.
- cadmium(2+) [cytosol] + hydron [periplasm] -> cadmium(2+) [periplasm] + hydron [cytosol]. cadmium (Cd+2) transport out via proton antiport (periplasm), encoded by AGOBELDC_03169 or AGOBELDC_04498.
- cadmium(2+) [periplasm] -> cadmium(2+) [cytosol]. cadmium (+2) transport in via permease (no H+), encoded by AGOBELDC_02271.
- ATP(4-) [cytosol] + cadmium(2+) [cytosol] + H2O [cytosol] -> ADP(3-) [cytosol] + cadmium(2+) [periplasm] + hydron [cytosol] + phosphate [cytosol]. Cadmium (Cd+2) ABC transporter (periplasm) (EC 3.6.3.3, 3.6.3.46), encoded by AGOBELDC_02687.
- iron(2+) [periplasm] + hydron [periplasm] -> iron(2+) [cytosol] + hydron [cytosol]. iron (II) transport in via proton symport (periplasm), encoded by AGOBELDC_01627.
- iron(2+) [cytosol] + hydron [periplasm] -> iron(2+) [periplasm] + hydron [cytosol]. iron (Fe+2) transport out via proton antiport (periplasm), encoded by AGOBELDC_03169.
- ATP(4-) [cytosol] + iron(2+) [periplasm] + H2O [cytosol] -> ADP(3-) [cytosol] + iron(2+) [cytosol] + hydron [cytosol] + phosphate [cytosol]. iron (II) transport via ABC system (periplasm), encoded by AGOBELDC_02629.
- iron(2+) [periplasm] -> iron(2+) [cytosol]. iron (+2) transport in via permease (no H+), encoded by AGOBELDC_02271.
- 3 hydron [periplasm] + 2 sodium(1+) [cytosol] -> 3 hydron [cytosol] + 2 sodium(1+) [periplasm]. sodium proton antiporter (H:NA is 1.5) (periplasm), encoded by AGOBELDC_00361.
- calcium(2+) [cytosol] + sodium(1+) [periplasm] <-> calcium(2+) [periplasm] + sodium(1+) [cytosol]. calcium / sodium antiporter (1:1), encoded by AGOBELDC_02422.
- 2 hydron [periplasm] + sodium(1+) [cytosol] -> 2 hydron [cytosol] + sodium(1+) [periplasm]. sodium proton antiporter (H:NA is 2) (periplasm), encoded by AGOBELDC_03777.
- hydron [periplasm] + sodium(1+) [cytosol] -> hydron [cytosol] + sodium(1+) [periplasm]. sodium transport out via proton antiport (cytoplasm to periplasm), encoded by AGOBELDC_04587 or AGOBELDC_00431.
- hydron [periplasm] + zinc(2+) [cytosol] -> hydron [cytosol] + zinc(2+) [periplasm]. zinc (Zn+2) transport out via proton antiport (periplasm), encoded by AGOBELDC_03169 or AGOBELDC_04498.
- ATP(4-) [cytosol] + H2O [cytosol] + zinc(2+) [periplasm] -> ADP(3-) [cytosol] + hydron [cytosol] + phosphate [cytosol] + zinc(2+) [cytosol]. zinc (Zn+2) transport via ABC system (periplasm) (EC 3.6.3.5), encoded by AGOBELDC_00956 and AGOBELDC_00955 and AGOBELDC_00954.
- ATP(4-) [cytosol] + H2O [cytosol] + zinc(2+) [cytosol] -> ADP(3-) [cytosol] + hydron [cytosol] + phosphate [cytosol] + zinc(2+) [periplasm]. Zinc (Zn+2) ABC transporter, efflux (periplasm) (EC 3.6.3.5), encoded by AGOBELDC_02687.
- zinc(2+) [periplasm] -> zinc(2+) [cytosol]. zinc transport in via permease (no H+), encoded by AGOBELDC_02271.
- hydron [periplasm] + potassium(1+) [cytosol] -> hydron [cytosol] + potassium(1+) [periplasm]. potassium transport out via proton antiport (periplasm), encoded by AGOBELDC_02575 or AGOBELDC_03806 or AGOBELDC_00431 or AGOBELDC_04587.
- ATP(4-) [cytosol] + H2O [cytosol] + potassium(1+) [periplasm] -> ADP(3-) [cytosol] + hydron [cytosol] + potassium(1+) [cytosol] + phosphate [cytosol]. Potassium ABC transporter (periplasm) (EC 3.6.3.10, 3.6.3.12), encoded by AGOBELDC_04444 and AGOBELDC_04443 and AGOBELDC_04442.
- hydron [periplasm] + mercury(2+) [cytosol] -> hydron [cytosol] + mercury(2+) [periplasm]. mercury (Hg+2) transport out via proton antiport (periplasm), encoded by AGOBELDC_03169.
- hydron [periplasm] + sulfate [periplasm] -> hydron [cytosol] + sulfate [cytosol]. sulfate transport in via proton symport (periplasm to cytoplasm), encoded by AGOBELDC_01647.
- 4 copper(1+) + 4 hydron + dioxygen -> 4 copper(2+) + 2 H2O in the periplasm. Cuprous Oxidase (Cu+1) (EC 1.16.3), encoded by AGOBELDC_03888.
- copper(2+) [periplasm] -> copper(2+) [cytosol]. copper transport in via permease (no H+), encoded by AGOBELDC_02271.
- ATP(4-) [cytosol] + copper(2+) [cytosol] + H2O [cytosol] -> ADP(3-) [cytosol] + copper(2+) [periplasm] + hydron [cytosol] + phosphate [cytosol]. Copper (Cu+2) ABC transporter (periplasm) (EC 3.6.3, 3.6.3.4), encoded by AGOBELDC_02687.
- cobalt(2+) [cytosol] + hydron [periplasm] -> cobalt(2+) [periplasm] + hydron [cytosol]. cobalt (Co+2) transport out via proton antiport (periplasm), encoded by AGOBELDC_04498 or AGOBELDC_03169.
- cobalt(2+) [periplasm] -> cobalt(2+) [cytosol]. cobalt transport in via permease (no H+), encoded by AGOBELDC_02271 or AGOBELDC_03052.
- ATP(4-) [cytosol] + cobalt(2+) [cytosol] + H2O [cytosol] -> ADP(3-) [cytosol] + cobalt(2+) [periplasm] + hydron [cytosol] + phosphate [cytosol]. Cobalt (Co+2) ABC transporter (periplasm), encoded by AGOBELDC_02687.
- calcium(2+) [cytosol] + hydron [periplasm] -> calcium(2+) [periplasm] + hydron [cytosol]. calcium (Ca+2) transport out via proton antiport (periplasm), encoded by AGOBELDC_00431.
- hydron [periplasm] + nickel(2+) [cytosol] -> hydron [cytosol] + nickel(2+) [periplasm]. nickle (Ni+2) transport out via proton antiport (periplasm), encoded by AGOBELDC_03169 or AGOBELDC_04498.
- ATP(4-) [cytosol] + H2O [cytosol] + nickel(2+) [periplasm] -> ADP(3-) [cytosol] + hydron [cytosol] + nickel(2+) [cytosol] + phosphate [cytosol]. nickel transport via ABC system (uptake, periplasm) (EC 3.6.3.24), encoded by (AGOBELDC_02698 and AGOBELDC_02694 and AGOBELDC_02697 and AGOBELDC_02695 and AGOBELDC_02696) or AGOBELDC_03546.
- ATP(4-) [cytosol] + H2O [cytosol] + nickel(2+) [cytosol] -> ADP(3-) [cytosol] + hydron [cytosol] + nickel(2+) [periplasm] + phosphate [cytosol]. Nickle (Ni+2) ABC transporter (periplasm) (EC 3.6.3.24), encoded by AGOBELDC_02687.
- nickel(2+) [periplasm] -> nickel(2+) [cytosol]. nickel (+2) transport in via permease (no H+), encoded by AGOBELDC_03052.
- hydron [periplasm] + manganese(2+) [cytosol] -> hydron [cytosol] + manganese(2+) [periplasm]. manganese (Mn+2) transport out via proton antiport (periplasm), encoded by AGOBELDC_03169 or AGOBELDC_04498.
- manganese(2+) [periplasm] -> manganese(2+) [cytosol]. manganese transport in via permease (no H+), encoded by AGOBELDC_02271.
- hydron [periplasm] + phosphate [periplasm] -> hydron [cytosol] + phosphate [cytosol]. phosphate reversible transport via symport (periplasm), encoded by AGOBELDC_02713 or AGOBELDC_02207.
- nitrite [cytosol] + nitrate [periplasm] -> nitrite [periplasm] + nitrate [cytosol]. nitrate transport in via nitrite antiport (periplasm), encoded by AGOBELDC_00439 or AGOBELDC_00626.
- enterobactin + 3 H2O -> 3 N-(2,3-dihydroxybenzoyl)-L-serinate + 3 hydron in the cytosol. Enterochelin Esterase (EC 3.1.1), encoded by AGOBELDC_04330.
- ATP(4-) [cytosol] + copper(1+) [cytosol] + H2O [cytosol] -> ADP(3-) [cytosol] + copper(1+) [periplasm] + hydron [cytosol] + phosphate [cytosol]. Copper (Cu +1) ABC transporter (periplasm) (EC 3.6.3.54), encoded by AGOBELDC_04250.
- ATP(4-) [cytosol] + H2O [cytosol] + mercury(2+) [cytosol] -> ADP(3-) [cytosol] + hydron [cytosol] + mercury(2+) [periplasm] + phosphate [cytosol]. Mercury (Hg+2) ABC transporter (periplasm), encoded by AGOBELDC_02687.
- silver(1+) [cytosol] + hydron [extracellular space] -> silver(1+) [extracellular space] + hydron [cytosol]. silver transport out via proton antiport, encoded by AGOBELDC_04306 and AGOBELDC_04308 and AGOBELDC_04307 and AGOBELDC_04309.
- ammonium [periplasm] <-> ammonium [cytosol]. ammonia reversible transport (periplasm), encoded by AGOBELDC_04215.
- ATP(4-) [cytosol] + H2O [cytosol] + phosphate [periplasm] -> ADP(3-) [cytosol] + hydron [cytosol] + 2 phosphate [cytosol]. phosphate transport via ABC system (uptake, periplasm) (EC 3.6.3.27), encoded by AGOBELDC_02964 and AGOBELDC_02966 and AGOBELDC_02967 and AGOBELDC_02965.
- ATP(4-) [cytosol] + H2O [cytosol] + tungstate [periplasm] -> ADP(3-) [cytosol] + hydron [cytosol] + phosphate [cytosol] + tungstate [cytosol]. tungstate transport via ABC system (periplasm) (EC 3.6.3.55), encoded by AGOBELDC_04510 and AGOBELDC_04511 and AGOBELDC_04509.
- ATP(4-) [cytosol] + H2O [cytosol] + molybdate [periplasm] -> ADP(3-) [cytosol] + hydron [cytosol] + molybdate [cytosol] + phosphate [cytosol]. molybdate transport via ABC system (periplasm) (EC 3.6.3.29), encoded by (AGOBELDC_04510 and AGOBELDC_04511 and AGOBELDC_04509) or (AGOBELDC_01655 and AGOBELDC_01656 and AGOBELDC_01657 and AGOBELDC_03172) or (AGOBELDC_01658 and AGOBELDC_01655 and AGOBELDC_01656 and AGOBELDC_01657).
- ATP(4-) [cytosol] + H2O [cytosol] + magnesium(2+) [periplasm] -> ADP(3-) [cytosol] + hydron [cytosol] + magnesium(2+) [cytosol] + phosphate [cytosol]. Magnesium (Mg+2) ABC transporter (ubtake, periplasm) (EC 3.6.3.2), encoded by AGOBELDC_03546.
- magnesium(2+) [periplasm] -> magnesium(2+) [cytosol]. magnesium (+2) transport in via diffusion, encoded by AGOBELDC_03052.
- ATP(4-) [cytosol] + H2O [cytosol] + selenate [periplasm] -> ADP(3-) [cytosol] + hydron [cytosol] + phosphate [cytosol] + selenate [cytosol]. selenatenate transport via ABC system (periplasm), encoded by (AGOBELDC_01656 and AGOBELDC_01655 and AGOBELDC_01658 and AGOBELDC_01657) or (AGOBELDC_01656 and AGOBELDC_01655 and AGOBELDC_03172 and AGOBELDC_01657).
- menaquinol-8 + selenate -> H2O + menaquinone-8 + selenite(2-) in the cytosol. selenate reductase, encoded by AGOBELDC_00689.
- chloride [periplasm] -> chloride [cytosol]. chloride ion transport in via diffusion (periplasm), encoded by AGOBELDC_00694.
- phosphate [cytosol] -> phosphate [periplasm]. phosphate export via facillated diffusion (periplasm), encoded by AGOBELDC_03279.
- acetyl-CoA(4-) + (aminomethyl)phosphonate(1-) -> (acetamidomethyl)phosphonate(1-) + coenzyme A(4-) in the cytosol. aminoalkylphosphonate N-acetyltransferase, encoded by AGOBELDC_03381.
- ATP(4-) [cytosol] + H2O [cytosol] + selenite(2-) [periplasm] -> ADP(3-) [cytosol] + hydron [cytosol] + phosphate [cytosol] + selenite(2-) [cytosol]. selenite ABC transporter (periplasm), encoded by (AGOBELDC_01656 and AGOBELDC_01655 and AGOBELDC_01658 and AGOBELDC_01657) or (AGOBELDC_01656 and AGOBELDC_01655 and AGOBELDC_03172 and AGOBELDC_01657).
- dioxygen [periplasm] <-> dioxygen [cytosol]. o2 transport via diffusion (periplasm), spontaneous (no gene).
- hydrogen sulfide + 2 dioxygen -> 2 hydron + sulfate in the cytosol. Hydrogen sulfide oxidation, no gene assigned.
- nitric oxide [periplasm] <-> nitric oxide [cytosol]. NO transport (diffusion), spontaneous (no gene).
- dinitrogen oxide [periplasm] <-> dinitrogen oxide [cytosol]. nitrious oxide transport (diffusion), spontaneous (no gene).
- sulfur dioxide [periplasm] <-> sulfur dioxide [cytosol]. SO2 transport via diffusion (periplasm), spontaneous (no gene).

Genes: AGOBELDC_01656, AGOBELDC_01657, AGOBELDC_01655, AGOBELDC_01658, AGOBELDC_04510, AGOBELDC_04511, AGOBELDC_04509, AGOBELDC_03172, AGOBELDC_03103, AGOBELDC_00519, AGOBELDC_02513, AGOBELDC_00471, AGOBELDC_02986, AGOBELDC_02629, AGOBELDC_04330, AGOBELDC_02264, AGOBELDC_04250, AGOBELDC_02687, AGOBELDC_03888, AGOBELDC_02560, AGOBELDC_04306, AGOBELDC_04308, AGOBELDC_04307, AGOBELDC_04309, AGOBELDC_03169, AGOBELDC_04498, AGOBELDC_00956, AGOBELDC_00955, AGOBELDC_00954, AGOBELDC_01627, AGOBELDC_04444, AGOBELDC_04443, AGOBELDC_04442, AGOBELDC_00361, AGOBELDC_03777, AGOBELDC_04215, AGOBELDC_00439, AGOBELDC_02592, AGOBELDC_00626, AGOBELDC_02964, AGOBELDC_02966, AGOBELDC_02967, AGOBELDC_02965, AGOBELDC_02698, AGOBELDC_02694, AGOBELDC_02697, AGOBELDC_02695, AGOBELDC_02696, AGOBELDC_03546, AGOBELDC_01707, AGOBELDC_02575, AGOBELDC_03806, AGOBELDC_00431, AGOBELDC_04587, AGOBELDC_01647, AGOBELDC_02271, AGOBELDC_03052, AGOBELDC_02422, AGOBELDC_03925, AGOBELDC_00689, AGOBELDC_02713, AGOBELDC_02207, AGOBELDC_00694, AGOBELDC_03279, AGOBELDC_03381

Subsystem: Inorganic Ion Transport and Metabolism